EMBL GEMs Erysipelothrix rhusiopathiae str Fujisawa: genome-scale metabolic model of Erysipelothrix rhusiopathiae str Fujisawa
Built automatically with CarveMe from the RefSeq genome (Machado et al. 2018, PMID 30192979).

The model has 760 reactions, 608 metabolites and 319 genes. Metabolites by compartment: cytosol 420, extracellular space 123, periplasm 65.
The model file names no subsystems; reactions are grouped by the subsystem or pathway that their identifiers have in BiGG, VMH, KEGG or MetaCyc, so a group may be only a fragment of its pathway.

Subsystems (reactions, genes):
- Exchange and demand reactions: 122, 0
- Nucleotide Salvage Pathway: 75, 36
- Transport: 62, 58
- Cofactor and Prosthetic Group Biosynthesis: 55, 37
- Alternate Carbon Metabolism: 50, 46
- Transport, Inner Membrane: 37, 20
- Cell Envelope Biosynthesis: 33, 21
- Glycerophospholipid metabolism: 32, 5
- Transport, extracellular: 31, 7
- Transport, Outer Membrane Porin: 22, 1
- Inorganic Ion Transport and Metabolism: 18, 5
- Glycolysis / Gluconeogenesis: 14, 23
- Purine and Pyrimidine Biosynthesis: 13, 10
- Pentose phosphate pathway: 12, 10
- Nucleotides and nucleic acids: 10, 3
- Methionine Metabolism: 10, 7
- Pyruvate metabolism: 8, 10
- 4 hydroxyphenylacetate catabolism: 7, 1
- Arginine and proline metabolism: 7, 5
- Cysteine Metabolism: 6, 5
- Reactions with no subsystem: 6, 4
- Sterol Biosynthesis: 6, 3
- Aromatic Compounds Degradation, B Ketoadipate pathway: 5, 0
- Purine metabolism: 5, 2
- Folate Metabolism: 5, 3
- Alanine and Aspartate Metabolism: 4, 5
- Carbohydrates and related molecules: 4, 3
- Citric Acid Cycle: 4, 5
- Threonine and Lysine Metabolism: 4, 2
- Pyrimidine metabolism: 4, 3
- Transport, Outer Membrane: 4, 1
- Nucleotide Metabolism: 3, 3
- Butanoate metabolism: 3, 4
- Nitrogen metabolism: 3, 2
- Tyrosine, Tryptophan, and Phenylalanine Metabolism: 3, 0
- Folate biosynthesis: 3, 0
- Polyprenyl Metabolism: 3, 1
- Glycine and Serine Metabolism: 3, 4
- Anaplerotic Reactions: 3, 2
- Amino acids and related molecules: 3, 1
- Galactose metabolism: 2, 1
- Membrane Lipid Metabolism: 2, 1
- Aromatic Compound degradation: 2, 0
- Oxidative Phosphorylation: 2, 4
- Secondary transporters: 2, 0
- Glycine, serine and threonine metabolism: 2, 1
- Phosphate and sulfur: 2, 0
- Glyoxylate and dicarboxylate metabolism: 2, 1
- Methylglyoxal Metabolism: 2, 1
- Central Metabolism: 2, 2
- NAD Metabolism: 2, 1
- Biomass and maintenance functions: 2, 3
- Gluconeogenesis: 2, 1
- Fatty Acid Metabolism: 2, 0
- Benzoate degradation: 1, 1
- Murein Biosynthesis: 1, 0
- Nucleotides: 1, 1
- IMP Biosynthesis: 1, 0
- Amino Acid Metabolism: 1, 1
- Starch and sucrose metabolism: 1, 1
- Cellulose Metabolism: 1, 0
- Alternate Carbon and Nitrogen source, Amines and Polyamines Metabolism: 1, 0
- Other Amino Acid Metabolism: 1, 1
- Fructose and mannose metabolism: 1, 1
- Membrane bioenergetics: 1, 1
- One carbon pool by folate: 1, 0
- Glutamate metabolism: 1, 1
- Glyoxylate Metabolism: 1, 0
- Calvin cycle/Pentose phosphate pathway: 1, 0
- Glutathione metabolism: 1, 0
- Tyrosine metabolism: 1, 1
- Murein Recycling: 1, 1
- Laminarine Metabolism: 1, 1
- Nicotinate and nicotinamide metabolism: 1, 1
- Sulfur metabolism: 1, 0
- TCA cycle: 1, 2
- Vitamins and Cofactor Biosynthesis: 1, 1
- Histidine metabolism: 1, 1
- Alanine, aspartate and glutamate metabolism: 1, 1
- Oxidoreduction of electron transfer metabolites: 1, 0
- FUM transport: 1, 0
- Tryptophan metabolism: 1, 1
- Aminosugar metabolism: 1, 1
- Valine, leucine, and isoleucine metabolism: 1, 0

Biomass reaction Biomass reaction: 0.000215957 10-Formyltetrahydrofolate + 0.497466 L-Alanine + 0.000215957 S-Adenosyl-L-methionine + 0.286451 L-Arginine + 0.233442 L-Asparagine + 0.233442 L-Aspartate + 52.4155 ATP + 0.00504062 Calcium + 0.00504062 Chloride + 0.000557809 Coenzyme A + 9.68419e-05 Co2+ + 0.129292 CTP + 0.000686609 Cu2+ + 0.0886878 L-Cysteine + 0.0253397 DATP + 0.0261638 DCTP + 0.0261638 DGTP + 0.0253397 DTTP + 0.000215957 Flavin adenine dinucleotide oxidized + 0.00650293 Fe2+ + 0.00756142 Fe3+ + 0.254849 L-Glutamine + 0.254849 L-Glutamate + 0.59329 Glycine + 0.208303 GTP + 47.0666 H2O + 0.0917461 L-Histidine + 0.281354 L-Isoleucine + 0.189029 Potassium + 0.436303 L-Leucine + 0.332324 L-Lysine + 0.148832 L-Methionine + 0.00840103 Magnesium + 0.000215957 5,10-Methylenetetrahydrofolate + 0.000669178 Mn2+ + 9.68419e-05 Menaquinol 8 + 0.00177318 Nicotinamide adenine dinucleotide + 0.000432883 Nicotinamide adenine dinucleotide phosphate + 0.179414 L-Phenylalanine + 0.214074 L-Proline + 0.000215957 Pyridoxal 5'-phosphate + 0.000215957 Riboflavin + 0.208977 L-Serine + 0.004201 Sulfate + 0.000215957 5,6,7,8-Tetrahydrofolate + 0.000215957 Thiamine diphosphate + 0.245675 L-Threonine + 0.0550478 L-Tryptophan + 0.133541 L-Tyrosine + 0.0968419 Undecaprenyl-diphospho-N-acetylmuramoyl-(N-acetylglucosamine)-L-ala-D-glu-meso-2,6-diaminopimeloyl-D-ala-D-ala + 0.139553 UTP + 0.409798 L-Valine + 0.000330231 Zinc => 52.2462 ADP + 52.2462 H+ + 52.242 Phosphate + 0.749462 Diphosphate